dTDP-L-daunosamine biosynthesis in Eggerthella lenta DSM 2243
Subsystem of Generated by homology with MetaCyc database (JunGeng/Microbiota-D3), a genome-scale metabolic model of Eggerthella lenta DSM 2243. It holds 3 reactions and 3 genes.

1. glucose-1-phosphate thymidylyltransferase;dTDP-glucose pyrophosphorylase, EC 2.7.7.24
   alpha-D-glucopyranose 1-phosphate + H+ + dTTP -> dTDP-alpha-D-glucose + diphosphate  (system)
   Genes: WP_015760921.1

2. dTDP-glucose 4,6-dehydratase;dTDP-D-glucose 4,6-dehydratase;dTDP-glucose-4,6-dehydratase, EC 4.2.1.46
   dTDP-alpha-D-glucose -> dTDP-4-dehydro-6-deoxy-alpha-D-glucopyranose + H2O  (system)
   Genes: WP_015760916.1

3. dTDP-4-dehydro-6-deoxy-alpha-D-glucose 3,5-epimerase;dTDP-4-dehydrorhamnose 3,5-epimerase;dTDP-4-keto-6-deoxyglucose 3,5-epimerase;dTDP-4-dehydro-6-deoxy-glucose-3,5-epimerase;dTDP-alpha-L-rhamnose synthase, EC 5.1.3.13
   dTDP-4-dehydro-6-deoxy-alpha-D-glucopyranose -> dTDP-4-dehydro-beta-L-rhamnose  (system)
   Genes: WP_015760915.1

Genes: WP_015760921.1, WP_015760916.1, WP_015760915.1